KBase model GCF_001263175.1, a genome-scale metabolic model of Vulgatibacter incomptus: subsystems with one or two reactions
The model file names no subsystems; reactions are grouped by the subsystem or pathway that their identifiers have in BiGG, VMH, KEGG or MetaCyc, so a group may be only a fragment of its pathway.

Benzoate degradation
1. (S)-3-Hydroxybutanoyl-CoA:NADP+ oxidoreductase (rxn01452_c0), EC 1.1.1.157
   NADP + (S)-3-Hydroxybutyryl-CoA ⇌ NADPH + H+ + Acetoacetyl-CoA  (cytosol)
   Genes: AKJ08_RS06055 and AKJ08_RS02280 and AKJ08_RS06190
2. 4-Carboxymethylbut-3-en-4-olide enol-lactonohydrolase (rxn02144_c0), EC 3.1.1.24
   H2O + 3-oxoadipate-enol-lactone → H+ + 3-Oxoadipate  (cytosol)
   Genes: AKJ08_RS12570 and AKJ08_RS13765

glycerol-3-phosphate to cytochrome bo oxidase electron transfer
1. sn-glycerol 3-phosphate:ubiquinone-8 oxidoreductase (rxn08556_c0), EC 1.1.5.3, 1.1.99.5
   Glycerol-3-phosphate + Ubiquinone-8 → Glycerone-phosphate + Ubiquinol-8  (cytosol)
   Genes: AKJ08_RS01415
2. anaerobic glycerol-3-phosphate dehydrogenase (rxn08558_c0), EC 1.1.5.3, 1.1.99.5
   Glycerol-3-phosphate + 2-Demethylmenaquinone 8 → Glycerone-phosphate + 2-Demethylmenaquinol 8  (cytosol)
   Genes: AKJ08_RS01415

superpathway of (Kdo)2-lipid A biosynthesis
1. D-arabinose-5-phosphate aldose-ketose-isomerase (rxn01117_c0), EC 5.3.1.13
   D-Arabinose5-phosphate ⇌ D-Ribulose5-phosphate  (cytosol)
   Genes: AKJ08_RS10550

Methionine Metabolism
1. L-Serine hydro-lyase (adding homocysteine) (rxn00953_c0), EC 4.2.1.22
   L-Serine + Homocysteine ⇌ H2O + Cystathionine  (cytosol)
   Genes: AKJ08_RS10875

Cysteine Metabolism
1. O3-acetyl-L-serine:thiosulfate 2-amino-2-carboxyethyltransferase (reducing, L-cysteine-forming) (rxn05733_c0), EC 2.5.1.47, 2.5.1.49
   H2S2O3 + O-Acetyl-L-serine + trdrd → Acetate + H+ + Sulfite + L-Cysteine + trdox  (cytosol)
   Genes: AKJ08_RS16270

Transport, Vacuolar
1. H2Ot5 (rxn05319_c0)
   H2O [cytosol] → H2O [extracellular space]
2. GLUt2 (rxn05297_c0)
   L-Glutamate [extracellular space] + H+ [extracellular space] ⇌ L-Glutamate [cytosol] + H+ [cytosol]
   Genes: AKJ08_RS17725

Purine and Pyrimidine Biosynthesis
1. dihydroorotic acid (menaquinone-8) (rxn08336_c0), EC 1.3.3.1
   S-Dihydroorotate + Menaquinone 8 → Orotate + Menaquinol 8  (cytosol)
   Genes: AKJ08_RS01560

poly(ribitol phosphate) wall teichoic acid biosynthesis I (B. subtilis)
1. UDP-N-acetyl-D-mannosamine:N-acetyl-beta-D-glucosaminyldiphosphoundecaprenol beta-1,4-N-acetylmannosaminyltransferase (rxn03852_c0), EC 2.4.1.187
   UDP-N-acetyl-D-mannosamine + Undecaprenyl diphospho N-acetyl-glucosamine ⇌ UDP + N-Acetyl-beta-D-mannosaminyl-1,4-N-acetyl-D- glucosaminyldiphosphoundecaprenol  (cytosol)
   Genes: AKJ08_RS07305

Cyanoamino acid metabolism
1. (5-Glutamyl)-peptide:amino-acid 5-glutamyltransferase (rxn02791_c0), EC 2.3.2.2
   L-Glutamate + L-3-Cyanoalanine ⇌ H2O + gamma-Glutamyl-beta-cyanoalanine  (cytosol)
   Genes: AKJ08_RS12430

Teichoic acid biosynthesis
1. trans-hexaprenyltranstransferase (rxn03891_c0), EC 2.5.1.-, 2.5.1.30
   Isopentenyldiphosphate + all-trans-Hexaprenyl diphosphate → PPi + H+ + all-trans-Heptaprenyl diphosphate  (cytosol)
   Genes: AKJ08_RS01055

superpathway of phospholipid biosynthesis I (bacteria)
1. acyl-CoA:sn-glycerol-3-phosphate 1-O-acyltransferase (rxn10204_c0), EC 2.3.1.15
   Glycerol-3-phosphate + strcoa → CoA + 1-octadecanoyl-sn-glycerol 3-phosphate  (cytosol)
   Genes: AKJ08_RS01525 or (AKJ08_RS08000 and AKJ08_RS02430)

Carbon fixation in photosynthetic organisms
1. Sedoheptulose 1,7-bisphosphate D-glyceraldehyde-3-phosphate-lyase (rxn01334_c0), EC 4.1.2.-, 4.1.2.13
   Sedoheptulose 1,7-bisphosphate ⇌ Glycerone-phosphate + D-Erythrose4-phosphate  (cytosol)
   Genes: AKJ08_RS01495
2. D-Fructose 6-phosphate:D-glyceraldehyde-3-phosphate glycolaldehyde transferase (rxn00785_c0), EC 2.2.1.1
   D-fructose-6-phosphate + Glyceraldehyde3-phosphate ⇌ D-Xylulose5-phosphate + D-Erythrose4-phosphate  (cytosol)
   Genes: AKJ08_RS03590 or AKJ08_RS03585

Peptidoglycan Metabolism
1. Undecaprenyl-diphospho-N-acetylmuramoyl-(N-acetylglucosamine)- (rxn03406_c0), EC 6.3.1.2
   ATP + NH3 + Undecaprenyl-diphospho-N-acetylmuramoyl-(N-acetylglucosamine)-L-alanyl-D-glutamyl-L-lysyl-D-alanyl-D-alanine → ADP + Phosphate + H+ + Undecaprenyl-diphospho-N-acetylmuramoyl-(N-acetylglucosamine)-L-alanyl-D-glutaminyl-L-lysyl-D-alanyl-D-alanine  (cytosol)
   Genes: AKJ08_RS16915

Pentose and glucuronate interconversions
1. UTP:alpha-D-glucose-1-phosphate uridylyltransferase (rxn00213_c0), EC 2.7.7.9
   UTP + Glucose-1-phosphate ⇌ PPi + UDP-glucose  (cytosol)
   Genes: AKJ08_RS10665
2. L-Arabitol:NADP+ 1-oxidoreductase (rxn01291_c0), EC 1.1.1.21
   NADP + L-Lyxitol ⇌ NADPH + H+ + L-Arabinose  (cytosol)
   Genes: AKJ08_RS12155

superoxide radicals degradation
1. Superoxide:superoxide oxidoreductase (rxn00206_c0), EC 1.15.1.1
   2 H+ + 2 O2- → O2 + H2O2  (cytosol)
   Genes: AKJ08_RS17720 or AKJ08_RS00760 or AKJ08_RS00760

superpathway of chorismate metabolism
1. GTP 7,8-8,9-dihydrolase (rxn00299_c0), EC 3.5.4.16
   H2O + GTP → Formate + H+ + 7,8-Dihydroneopterin 3'-triphosphate  (cytosol)
   Genes: AKJ08_RS06735
2. 1,4-dihydroxy-2-naphthoate octaprenyltransferase (rxn08333_c0), EC 2.5.1.74
   1-4-Dihydroxy-2-naphthoate + Farnesylfarnesylgeraniol → CO2 + PPi + 2-Demethylmenaquinol 8  (cytosol)

Nitrogen metabolism
1. carbonate hydro-lyase (carbon-dioxide-forming) (rxn00102_c0), EC 4.2.1.1
   H+ + H2CO3 ⇌ H2O + CO2  (cytosol)
   Genes: AKJ08_RS07085
2. ammonia:ferricytochrome-c oxidoreductase (rxn03978_c0), EC 1.7.2.2
   2 H2O + NH3 + 6 Cytochrome c3+ ⇌ 8 H+ + Nitrite + 6 Cytochrome c2+  (cytosol)
   Genes: AKJ08_RS12060

Citric Acid Cycle
1. fumarate reductase (rxn08527_c0), EC 1.3.99.1
   Fumarate + Menaquinol 8 ⇌ Succinate + Menaquinone 8  (cytosol)
   Genes: AKJ08_RS06885 or (AKJ08_RS06880 and AKJ08_RS06885)
2. fumarate reductase (rxn08528_c0), EC 1.3.99.1
   Fumarate + 2-Demethylmenaquinol 8 ⇌ Succinate + 2-Demethylmenaquinone 8  (cytosol)
   Genes: AKJ08_RS06885 or (AKJ08_RS06880 and AKJ08_RS06885)

Oxidoreduction of electron transfer metabolites
1. NADH dehydrogenase (ubiquinone-8 & 3.5 protons) (rxn10122_c0), EC 1.6.5.3
   NADH [cytosol] + 4.5 H+ [cytosol] + Ubiquinone-8 [cytosol] ⇌ NAD [cytosol] + 3.5 H+ [extracellular space] + Ubiquinol-8 [cytosol]
   Genes: AKJ08_RS05270 and AKJ08_RS05275 and AKJ08_RS00260 and AKJ08_RS00235 and AKJ08_RS00245 and AKJ08_RS00230 and AKJ08_RS05260 and AKJ08_RS00250 and AKJ08_RS05255 and AKJ08_RS00240 and AKJ08_RS05280

rubber biosynthesis
1. Farnesyl diphosphate:Isopentenyl diphosphate farnesyl cistransferase (rxn03843_c0), EC 2.5.1.-
   Isopentenyldiphosphate + Farnesyldiphosphate → PPi + H+ + trans,trans,cis-Geranylgeranyl diphosphate  (cytosol)
   Genes: AKJ08_RS08580

ATP biosynthesis
1. F(1)-ATPase (rxn10042_c0), EC 3.6.3.14, 7.1.2.2
   ADP [cytosol] + Phosphate [cytosol] + 4 H+ [extracellular space] ⇌ H2O [cytosol] + ATP [cytosol] + 3 H+ [cytosol]
   Genes: AKJ08_RS15935 and AKJ08_RS07440 and AKJ08_RS15945 and AKJ08_RS15955 and AKJ08_RS15950 and AKJ08_RS15940

D-Alanine metabolism
1. alanine racemase (rxn00283_c0), EC 5.1.1.1
   L-Alanine ⇌ D-Alanine  (cytosol)
   Genes: AKJ08_RS08215
2. D-AlanineD-Alanine ligase (ADP-forming) (rxn00851_c0), EC 6.3.2.4
   ATP + 2 D-Alanine → ADP + Phosphate + H+ + Ala-Ala  (cytosol)

catechol degradation to beta-ketoadipate
1. 5-oxo-2,5-dihydrofuran-2-acetate delta3-delat2-isomerase (rxn02971_c0), EC 5.3.3.4
   Muconolactone ⇌ 3-oxoadipate-enol-lactone  (cytosol)
   Genes: AKJ08_RS07720

Butanoate metabolism
1. Acetoacetate:CoA ligase (AMP-forming) (rxn00988_c0), EC 6.2.1.16
   ATP + CoA + Acetoacetate → PPi + AMP + H+ + Acetoacetyl-CoA  (cytosol)
   Genes: AKJ08_RS09325 and AKJ08_RS12920 and AKJ08_RS17655 and AKJ08_RS01190 and AKJ08_RS08735 and AKJ08_RS04170 and AKJ08_RS17650

superpathway of methylglyoxal degradation
1. D-lactate dehydrogenase (rxn08783_c0), EC 1.1.-.-, 1.1.2.4, 1.1.5.-
   D-Lactate + Ubiquinone-8 → Pyruvate + Ubiquinol-8  (cytosol)
   Genes: AKJ08_RS04435

aerobic respiration I (cytochrome c)
1. dihydronicotinamide adenine dinucleotide-coenzyme Q reductase (rxn08975_c0), EC 1.6.5.2, 1.6.5.3, 1.6.5.9
   NADH + H+ + Ubiquinone-8 → NAD + Ubiquinol-8  (cytosol)
   Genes: AKJ08_RS12690
2. fumarate reductase complex (i.e. FRD, involved in anaerobic respiration, repressed in aerobic respiration) (rxn09272_c0), EC 1.3.5.1, 1.3.99.1
   Succinate + Ubiquinone-8 ⇌ Fumarate + Ubiquinol-8  (cytosol)
   Genes: AKJ08_RS06885 or (AKJ08_RS06885 and AKJ08_RS06880)

ophiobolin F biosynthesis
1. geranylgeranyl-diphosphate:isopentenyl-diphosphate transtransferase (rxn05287_c0), EC 2.5.1.81
   Isopentenyldiphosphate + Geranylgeranyl diphosphate → PPi + H+ + pendp  (cytosol)
   Genes: AKJ08_RS01055

enterobacterial common antigen biosynthesis
1. UDP-N-acetyl-D-glucosamine:undecaprenyl-phosphate N-acetyl-D-glucosamine phosphotransferase (rxn08040_c0), EC 2.7.8.33
   UDP-N-acetylglucosamine + Undecaprenylphosphate ⇌ UMP + Undecaprenyl diphospho N-acetyl-glucosamine  (cytosol)
   Genes: AKJ08_RS17035

Quinone Biosynthesis
1. PPTT (rxn03892_c0), EC 2.5.1.-, 2.5.1.33
   Isopentenyldiphosphate + pendp → PPi + H+ + all-trans-Hexaprenyl diphosphate  (cytosol)
   Genes: AKJ08_RS01055

Transport, extracellular
1. phosphate transport in/out via three Na+ symporter (rxn05313_c0), EC 2.A.58.-.-
   Phosphate [extracellular space] + 3 Na+ [extracellular space] ⇌ Phosphate [cytosol] + 3 Na+ [cytosol]
   Genes: AKJ08_RS08455
2. calcium transport in/out via proton antiporter (rxn05514_c0), EC 2.A.19.-.-
   Ca2+ [extracellular space] + H+ [cytosol] → Ca2+ [cytosol] + H+ [extracellular space]

long-chain fatty acid activation
1. acyl-coenzyme A ligase (rxn09449_c0), EC 6.2.1.3
   ATP + CoA + ocdca → PPi + AMP + H+ + strcoa  (cytosol)
   Genes: AKJ08_RS09325 and AKJ08_RS12920 and AKJ08_RS17655 and AKJ08_RS01190 and AKJ08_RS08735 and AKJ08_RS04170 and AKJ08_RS17650
2. acyl-coenzyme A ligase (rxn05736_c0), EC 6.2.1.3
   ATP + CoA + Myristic acid → PPi + AMP + H+ + Myristoyl-CoA  (cytosol)
   Genes: AKJ08_RS09325 and AKJ08_RS12920 and AKJ08_RS17655 and AKJ08_RS01190 and AKJ08_RS08735 and AKJ08_RS04170 and AKJ08_RS17650

Valine, leucine, and isoleucine metabolism
1. 3-Hydroxy-2-methylpropanoate:NAD+ oxidoreductase (rxn01480_c0), EC 1.1.1.31
   NAD + 3-Hydroxyisobutyrate ⇌ NADH + H+ + 3-Oxo-2-methylpropanoate  (cytosol)
   Genes: AKJ08_RS02280 and AKJ08_RS13475

Central Metabolism
1. 2-oxoglutarate synthase (rev) (rxn05939_c0), EC 1.2.7.3
   CO2 + H+ + Succinyl-CoA + Reducedferredoxin ⇌ CoA + 2-Oxoglutarate + Oxidizedferredoxin  (cytosol)
   Genes: AKJ08_RS00385 or AKJ08_RS00380

Carbon fixation pathways in prokaryotes
1. Succinate:(acceptor) oxidoreductase (rxn00288_c0), EC 1.3.99.1
   Fumarate + FADH2 → FAD + Succinate + H+  (cytosol)
   Genes: AKJ08_RS06880 and AKJ08_RS06885

superpathway of cytosolic glycolysis (plants), pyruvate dehydrogenase and TCA cycle
1. 2-Oxoglutarate dehydrogenase complex (rxn08094_c0), EC 1.2.1.M9, 1.2.4.2, 1.8.1.4
   NAD + CoA + 2-Oxoglutarate ⇌ NADH + CO2 + Succinyl-CoA  (cytosol)
   Genes: AKJ08_RS03170 or AKJ08_RS03180 or AKJ08_RS03175

Nucleotide Metabolism
1. adenylate kinase (Inorganic triphosphate) (rxn10052_c0)
   AMP + Triphosphate ⇌ ADP + PPi  (cytosol)
   Genes: AKJ08_RS09560

arsenic detoxification (mammals)
1. arsenite transporter via uniport (rxn05507_c0)
   Arsenite [cytosol] ⇌ Arsenite [extracellular space]
   Genes: AKJ08_RS05360

Aminobenzoate degradation
1. 4-Nitrophenyl phosphate phosphohydrolase (rxn02166_c0), EC 3.1.3.1, 3.1.3.2, 3.1.3.41
   H2O + 4-Nitrophenyl phosphate → Phosphate + PNP  (cytosol)
   Genes: AKJ08_RS17530 and AKJ08_RS17525

superpathway of histidine, purine, and pyrimidine biosynthesis
1. (S)-dihydroorotate:quinone oxidoreductase (rxn08335_c0), EC 1.3.3.1, 1.3.5.2
   S-Dihydroorotate + Ubiquinone-8 → Orotate + Ubiquinol-8  (cytosol)
   Genes: AKJ08_RS01560

Transport, Outer Membrane Porin
1. Potassium uptake (rxn05206_c0), EC 1.A.1.-.-
   K+ [extracellular space] ⇌ K+ [cytosol]
   Genes: AKJ08_RS08110

sedoheptulose bisphosphate bypass
1. ATP:Sedoheptulose 7-phosphate 1-phosphotransferase (rxn01343_c0), EC 2.7.1.11
   ATP + Sedoheptulose7-phosphate ⇌ ADP + H+ + Sedoheptulose 1,7-bisphosphate  (cytosol)
   Genes: AKJ08_RS03885 and AKJ08_RS00740

pyruvate fermentation to ethanol II
1. pyruvate carboxy-lyase (acetaldehyde-forming) (rxn00168_c0), EC 4.1.1.1
   Pyruvate + H+ ⇌ CO2 + Acetaldehyde  (cytosol)
   Genes: AKJ08_RS13280

superpathway of purine nucleotides de novo biosynthesis II
1. glycinamide ribonucleotide transformylase (rxn04783_c0), EC 2.1.2.-
   ATP + Formate + GAR → ADP + Phosphate + H+ + N-Formyl-GAR  (cytosol)
   Genes: AKJ08_RS15750

Transport, periplasmatic
1. cellobiose transport via PEP:Pyr PTS (rxn05518_c0)
   Phosphoenolpyruvate [cytosol] + CELB [extracellular space] ⇌ Pyruvate [cytosol] + cellobiose 6-phoshate [cytosol]
   Genes: AKJ08_RS05300

Fatty acid activation
1. fatty-acid--CoA ligase (octadecenoate) (rxn09448_c0)
   ATP + CoA + octadecenoate → PPi + AMP + Octadecenoyl-CoA  (cytosol)
   Genes: AKJ08_RS09325 and AKJ08_RS12920 and AKJ08_RS17655 and AKJ08_RS01190 and AKJ08_RS08735 and AKJ08_RS04170 and AKJ08_RS17650

Toluene degradation
1. 4-Hydroxybenzaldehyde:NADP+ oxidoreductase (rxn00958_c0), EC 1.2.1.7
   H2O + NADP + p-Hydroxybenzaldehyde → NADPH + 2 H+ + 4-Hydroxybenzoate  (cytosol)

Lipid A-core biosynthesis (E. coli K-12)
1. heptosyltransferase I (LPS core synthesis) (rxn08710_c0), EC 2.4.-.-
   3 H+ + kdo2-lipid a + ADP-L-glycero-D-manno-heptose → ADP + heptosyl-kdo2-lipidA  (cytosol)
2. heptosyltransferase II (LPS core synthesis) (rxn08711_c0), EC 2.-.-.-
   ADP-L-glycero-D-manno-heptose + heptosyl-kdo2-lipidA → ADP + heptosyl-heptosyl-kdo2-lipidA  (cytosol)

Fatty acid synthesis
1. Fatty acid biosynthesis (n-C18:0) (rxn10954_c0)
   16 NADPH + 15 H+ + Acetoacetyl-ACP + 7 Malonyl-acyl-carrierprotein- → 8 H2O + 16 NADP + 7 CO2 + 7 ACP + Octadecanoyl-ACP  (cytosol)

Lipids
1. b-ketoacyl synthetase (n-C14:0) (rxn05744_c0)
   12 NADPH + Acetyl-CoA + 17 H+ + 6 Malonyl-CoA → 5 H2O + 12 NADP + 7 CoA + 6 CO2 + Myristic acid  (cytosol)

L-lysine biosynthesis I
1. L-Aspartate-4-semialdehyde hydro-lyase (adding pyruvate and cyclizing) (rxn01644_c0), EC 4.2.1.52
   Pyruvate + L-Aspartate4-semialdehyde → 2 H2O + H+ + Dihydrodipicolinate  (cytosol)